Pathway: Metabolic pathways - Streptomyces paludis (part 7 of 9)
KEGG pathway spad01100
Organism: Streptomyces paludis (Prokaryotes > Bacteria > Actinomycetota > Streptomyces)
Derived from the reference map by orthology, which does not show that the pathway is active here.
Only part of this genome's gene assignments is listed here.

## Further reactions
2-Phenylacetamide <=> Phenylacetic acid. 2-Phenylacetamide + H2O <=> Phenylacetic acid + Ammonia (R02540, EC 3.5.1.4). Catalysed by amidase: DVK44_33635, DVK44_33640, DVK44_34710.
Phenylacetic acid <=> Phenylacetaldehyde. Phenylacetaldehyde + NAD+ + H2O <=> Phenylacetic acid + NADH + H+ (R02536, EC 1.2.1.39). Catalysed by phenylacetaldehyde dehydrogenase: DVK44_00565.
Maleylpyruvate <=> 3-Fumarylpyruvate (R03868, EC 5.2.1.4). Catalysed by maleylpyruvate isomerase: DVK44_05730.
L-Phenylalanine <=> 2-Phenylacetamide. L-Phenylalanine + Oxygen <=> 2-Phenylacetamide + CO2 (R00698, EC 1.11.1.21). Catalysed by catalase-peroxidase: katG (DVK44_17790).
L-Phenylalanine <=> Phenethylamine. L-Phenylalanine <=> Phenethylamine + CO2 (R00699, EC 4.1.1.28). Catalysed by aromatic-L-amino-acid/L-tryptophan decarboxylase: DVK44_29255.
L-Tyrosine + 3,4-Dihydroxy-L-phenylalanine <=> Dopaquinone. 3,4-Dihydroxy-L-phenylalanine + L-Tyrosine + Oxygen <=> Dopaquinone + 3,4-Dihydroxy-L-phenylalanine + H2O (R02078, EC 1.14.18.1). Catalysed by tyrosinase: DVK44_34870.
4-Hydroxyphenylacetaldehyde <=> 4-Hydroxyphenylacetate. 4-Hydroxyphenylacetaldehyde + NAD+ + H2O <=> 4-Hydroxyphenylacetate + NADH + H+ (R02695, EC 1.2.1.39). Catalysed by phenylacetaldehyde dehydrogenase: DVK44_00565.
Mandelonitrile <=> Prunasin. Prunasin + H2O <=> Mandelonitrile + D-Glucose (R02558, EC 3.2.1.21). Catalysed by beta-glucosidase: DVK44_08025, DVK44_32600, DVK44_33225, DVK44_35250, DVK44_36120; beta-glucosidase: DVK44_10115, DVK44_35030.
Prunasin <=> Amygdalin. Prunasin + D-Glucose <=> Amygdalin + H2O (R02985, EC 3.2.1.21). Catalysed by beta-glucosidase: DVK44_08025, DVK44_32600, DVK44_33225, DVK44_35250, DVK44_36120; beta-glucosidase: DVK44_10115, DVK44_35030.
Isoquercitrin <=> Rutin. Rutin + H2O <=> Isoquercitrin + beta-L-Rhamnose (R13063, EC 3.2.1.40). Catalysed by alpha-L-rhamnosidase: DVK44_01090, DVK44_31855, DVK44_32855, DVK44_34635.
Quercetin <=> Isoquercitrin. Isoquercitrin + H2O <=> Quercetin + beta-D-Glucose (R13065, EC 3.2.1.21). Catalysed by beta-glucosidase: DVK44_08025, DVK44_32600, DVK44_33225, DVK44_35250, DVK44_36120; beta-glucosidase: DVK44_10115, DVK44_35030.
4-Coumaryl alcohol <=> p-Hydroxyphenyl lignin (R04007, EC 1.11.1.21). Catalysed by catalase-peroxidase: katG.
Coniferyl alcohol <=> Guaiacyl lignin (R02596, EC 1.11.1.21). Catalysed by catalase-peroxidase: katG.
Sinapyl alcohol <=> Syringyl lignin (R03919, EC 1.11.1.21). Catalysed by catalase-peroxidase: katG.
Itaconate <=> Itaconyl-CoA. ATP + Itaconate + CoA <=> ADP + Orthophosphate + Itaconyl-CoA (R02404, EC 6.2.1.5). Catalysed by succinyl-CoA synthetase alpha subunit: DVK44_21495; succinyl-CoA synthetase beta subunit: DVK44_21490.
2-Deoxy-5-keto-D-gluconic acid 6-phosphate <=> 2-Deoxy-5-keto-D-gluconic acid. 2-Deoxy-5-keto-D-gluconic acid + ATP <=> 2-Deoxy-5-keto-D-gluconic acid 6-phosphate + ADP (R05661, EC 2.7.1.92). Catalysed by 5-dehydro-2-deoxygluconokinase: iolC (DVK44_28085).
D-Fructose 6-phosphate <=> D-Fructose 1,6-bisphosphate. Diphosphate + D-Fructose 6-phosphate <=> Orthophosphate + D-Fructose 1,6-bisphosphate (R00764, EC 2.7.1.90). Catalysed by ATP-dependent phosphofructokinase / diphosphate-dependent phosphofructokinase: DVK44_01945, DVK44_24810.
D-Ribulose 5-phosphate <=> D-Ribitol 5-phosphate. D-Ribitol 5-phosphate + NADP+ <=> D-Ribulose 5-phosphate + NADPH + H+ (R01525, EC 1.1.1.405). Catalysed by ribitol-5-phosphate 2-dehydrogenase (NADP+) / D-ribitol-5-phosphate cytidylyltransferase: DVK44_09025.
D-Ribulose 5-phosphate <=> D-Ribulose. ATP + D-Ribulose <=> ADP + D-Ribulose 5-phosphate (R01526, EC 2.7.1.47). Catalysed by D-ribulokinase: DVK44_01050.
GTP <=> Guanosine 3'-diphosphate 5'-triphosphate. ATP + GTP <=> AMP + Guanosine 3'-diphosphate 5'-triphosphate (R00429, EC 2.7.6.5). Catalysed by GTP diphosphokinase / guanosine-3',5'-bis(diphosphate) 3'-diphosphatase: DVK44_03395, DVK44_26645.
Guanosine 3'-diphosphate 5'-triphosphate <=> Guanosine 3',5'-bis(diphosphate). Guanosine 3'-diphosphate 5'-triphosphate + H2O <=> Guanosine 3',5'-bis(diphosphate) + Orthophosphate (R03409, EC 3.6.1.11, 3.6.1.40). Catalysed by exopolyphosphatase / guanosine-5'-triphosphate,3'-diphosphate pyrophosphatase: DVK44_13105, DVK44_21180.
Guanosine 3',5'-bis(diphosphate) <=> GDP. Guanosine 3',5'-bis(diphosphate) + H2O <=> GDP + Diphosphate (R00336, EC 3.1.7.2). Catalysed by GTP diphosphokinase / guanosine-3',5'-bis(diphosphate) 3'-diphosphatase: DVK44_03395, DVK44_26645.
GDP <=> GTP. GTP + Pyruvate <=> GDP + Phosphoenolpyruvate (R00430, EC 2.7.1.40). Catalysed by pyruvate kinase: pyk.
GTP <=> 3',5'-Cyclic GMP. GTP <=> 3',5'-Cyclic GMP + Diphosphate (R00434, EC 4.6.1.1). Catalysed by adenylate cyclase: DVK44_22360; adenylate cyclase, class 2: DVK44_23705.
Guanine <=> GMP. GMP + Diphosphate <=> Guanine + 5-Phospho-alpha-D-ribose 1-diphosphate (R01229, EC 2.4.2.8). Catalysed by hypoxanthine phosphoribosyltransferase: hpt (DVK44_13375).
Xanthine <=> Xanthosine 5'-phosphate. Xanthosine 5'-phosphate + Diphosphate <=> Xanthine + 5-Phospho-alpha-D-ribose 1-diphosphate (R02142, EC 2.4.2.8). Catalysed by hypoxanthine phosphoribosyltransferase: hpt.
Xanthosine 5'-phosphate <=> Xanthosine. Xanthosine 5'-phosphate + H2O <=> Xanthosine + Orthophosphate (R02719, EC 3.1.3.5). Catalysed by 5'-nucleotidase: DVK44_14365, DVK44_21955; 5'-nucleotidase: DVK44_10300.
Xanthosine <=> Xanthine. Xanthosine + Orthophosphate <=> Xanthine + alpha-D-Ribose 1-phosphate (R02297, EC 2.4.2.1). Catalysed by purine-nucleoside phosphorylase: DVK44_22290.
dGTP <=> dGMP. dGTP + H2O <=> dGMP + Diphosphate (R01855, EC 3.6.1.-). Catalysed by XTP/dITP diphosphohydrolase: rdgB (DVK44_10470).
dGTP <=> Deoxyguanosine. dGTP + H2O <=> Deoxyguanosine + Triphosphate (R01856, EC 3.1.5.1). Catalysed by dGTPase: DVK44_08410.
Deoxyguanosine <=> dGMP. dGMP + H2O <=> Deoxyguanosine + Orthophosphate (R01968, EC 3.1.3.5). Catalysed by 5'-nucleotidase: DVK44_14365, DVK44_21955; 5'-nucleotidase: DVK44_10300.
Deoxyguanosine <=> Guanine. Deoxyguanosine + Orthophosphate <=> Guanine + 2-Deoxy-D-ribose 1-phosphate (R01969, EC 2.4.2.1). Catalysed by purine-nucleoside phosphorylase: DVK44_22290.
Tetrahydrofolate <=> 10-Formyltetrahydrofolate. 10-Formyltetrahydrofolate + H2O <=> Formate + Tetrahydrofolate (R00944, EC 3.5.1.10). Catalysed by formyltetrahydrofolate deformylase: purU (DVK44_19875).
Folinic acid <=> 5,10-Methenyltetrahydrofolate. ATP + Folinic acid + H+ <=> ADP + Orthophosphate + 5,10-Methenyltetrahydrofolate (R02301, EC 6.3.3.2). Catalysed by 5-formyltetrahydrofolate cyclo-ligase: DVK44_20235.
Tetrahydrofolate <=> 10-Formyltetrahydrofolate. L-Methionyl-tRNA + 10-Formyltetrahydrofolate <=> Tetrahydrofolate + N-Formylmethionyl-tRNA (R03940, EC 2.1.2.9). Catalysed by methionyl-tRNA formyltransferase: DVK44_03200, DVK44_33400.
Tetrahydrofolate <=> 5,10-Methenyltetrahydrofolate. 5'-Phosphoribosylglycinamide + 5,10-Methenyltetrahydrofolate + H2O <=> 5'-Phosphoribosyl-N-formylglycinamide + Tetrahydrofolate (R04326, EC 2.1.2.2). Catalysed by phosphoribosylglycinamide formyltransferase 1: DVK44_21515.
Thiosulfate <=> Sulfite. Thiosulfate + Cyanide ion <=> Sulfite + Thiocyanate (R01931, EC 2.8.1.1). Catalysed by thiosulfate/3-mercaptopyruvate sulfurtransferase: DVK44_18585, DVK44_26895, DVK44_33170, DVK44_34455, DVK44_34505.
Adenylyl sulfate <=> P1,P4-Bis(5'-adenosyl)tetraphosphate. Adenylyl sulfate + ATP <=> Sulfate + P1,P4-Bis(5'-adenosyl)tetraphosphate (R01618, EC 2.7.7.53). Catalysed by ATP adenylyltransferase: DVK44_03475.
AMP <=> Adenosine. ATP + Adenosine <=> ADP + AMP (R00185, EC 2.7.1.20). Catalysed by adenosine kinase: DVK44_06700.
Adenosine <=> Adenine. Adenosine + Orthophosphate <=> Adenine + alpha-D-Ribose 1-phosphate (R01561, EC 2.4.2.1). Catalysed by purine-nucleoside phosphorylase: DVK44_22290; purine-nucleoside/S-methyl-5'-thioadenosine phosphorylase / adenosine deaminase: pgeF.
AMP <=> Adenine. AMP + Diphosphate <=> Adenine + 5-Phospho-alpha-D-ribose 1-diphosphate (R00190, EC 2.4.2.7). Catalysed by adenine phosphoribosyltransferase: DVK44_03400.
P1,P4-Bis(5'-adenosyl)tetraphosphate <=> ADP. ADP + ATP <=> Orthophosphate + P1,P4-Bis(5'-adenosyl)tetraphosphate (R00126, EC 2.7.7.53). Catalysed by ATP adenylyltransferase: DVK44_03475.
ATP <=> 3',5'-Cyclic AMP. ATP <=> 3',5'-Cyclic AMP + Diphosphate (R00089, EC 4.6.1.1). Catalysed by adenylate cyclase: DVK44_22360; adenylate cyclase, class 2: DVK44_23705.
dATP <=> dADP. dATP + Pyruvate <=> dADP + Phosphoenolpyruvate (R01138, EC 2.7.1.40). Catalysed by pyruvate kinase: pyk.
dADP <=> dAMP. ATP + dAMP <=> ADP + dADP (R01547, EC 2.7.4.3). Catalysed by adenylate kinase: DVK44_11875.
dAMP <=> Deoxyadenosine. dAMP + H2O <=> Deoxyadenosine + Orthophosphate (R02088, EC 3.1.3.5). Catalysed by 5'-nucleotidase: DVK44_14365, DVK44_21955; 5'-nucleotidase: DVK44_10300.
Deoxyadenosine <=> Deoxyinosine. Deoxyadenosine + H2O <=> Deoxyinosine + Ammonia (R02556, EC 3.5.4.4). Catalysed by adenosine deaminase: DVK44_12175, DVK44_22175.
Deoxyadenosine <=> Adenine. Deoxyadenosine + Orthophosphate <=> Adenine + 2-Deoxy-D-ribose 1-phosphate (R02557, EC 2.4.2.1). Catalysed by purine-nucleoside phosphorylase: DVK44_22290.
Dimethyl sulfone <=> Methanesulfonic acid. Dimethyl sulfone + 2 Reduced FMN + 2 Oxygen <=> Methanesulfonic acid + Formaldehyde + 2 FMN + 2 H2O (R10203, EC 1.14.14.35). Catalysed by dimethylsulfone monooxygenase: sfnG (DVK44_16955).
Methanesulfonic acid <=> Sulfite. Methanesulfonic acid + Reduced FMN + Oxygen <=> FMN + Sulfite + H2O + Formaldehyde (R10206, EC 1.14.14.34, 1.14.14.5). Catalysed by FMN reductase: DVK44_14850, ssuE (DVK44_16960); alkanesulfonate monooxygenase: DVK44_07675, DVK44_16970, DVK44_28245, DVK44_31915.
Cob(I)yrinate a,c diamide <=> Adenosyl cobyrinate a,c diamide. Cob(I)yrinate a,c diamide + ATP <=> Adenosyl cobyrinate a,c diamide + Triphosphate (R05220, EC 2.5.1.17). Catalysed by cob(I)alamin adenosyltransferase: DVK44_24580; cob(I)alamin adenosyltransferase: cobO.
1-(5'-Phosphoribosyl)-5-amino-4-imidazolecarboxamide <=> 5-Amino-4-imidazolecarboxyamide. 1-(5'-Phosphoribosyl)-5-amino-4-imidazolecarboxamide + Diphosphate <=> 5-Amino-4-imidazolecarboxyamide + 5-Phospho-alpha-D-ribose 1-diphosphate (R04378, EC 2.4.2.7). Catalysed by adenine phosphoribosyltransferase: DVK44_03400.
Hypoxanthine <=> Deoxyinosine. Deoxyinosine + Orthophosphate <=> Hypoxanthine + 2-Deoxy-D-ribose 1-phosphate (R02748, EC 2.4.2.1). Catalysed by purine-nucleoside phosphorylase: DVK44_22290.
IMP <=> Hypoxanthine. IMP + Diphosphate <=> Hypoxanthine + 5-Phospho-alpha-D-ribose 1-diphosphate (R01132, EC 2.4.2.8). Catalysed by hypoxanthine phosphoribosyltransferase: hpt.
IMP <=> GMP. IMP + Ammonia + NADP+ <=> GMP + NADPH + H+ (R01134, EC 1.7.1.7). Catalysed by GMP reductase: DVK44_03180.
Dimethylallyl diphosphate <=> tRNA containing 6-isopentenyladenosine. Dimethylallyl diphosphate + tRNA adenine <=> Diphosphate + tRNA containing 6-isopentenyladenosine (R01122, EC 2.5.1.75). Catalysed by tRNA dimethylallyltransferase: DVK44_26630.
3-Methyl-2-oxobutanoic acid <=> L-Valine. L-Valine + Pyruvate <=> 3-Methyl-2-oxobutanoic acid + L-Alanine (R01215, EC 2.6.1.66). Catalysed by alanine-synthesizing transaminase: DVK44_05805, DVK44_22740.
3-Methyl-2-oxobutanoic acid <=> L-Valine. L-Valine + H2O + NAD+ <=> 3-Methyl-2-oxobutanoic acid + Ammonia + NADH + H+ (R01434, EC 1.4.1.23). Catalysed by valine dehydrogenase (NAD+): DVK44_14735.
3-Methyl-2-oxobutanoic acid <=> [Dihydrolipoyllysine-residue (2-methylpropanoyl)transferase] S-(2-methylpropanoyl)dihydrolipoyllysine. 3-Methyl-2-oxobutanoic acid + Enzyme N6-(lipoyl)lysine <=> [Dihydrolipoyllysine-residue (2-methylpropanoyl)transferase] S-(2-methylpropanoyl)dihydrolipoyllysine + CO2 (R01701, EC 1.2.4.4). Catalysed by 2-oxoisovalerate dehydrogenase E1 component subunit alpha: pdhA; 2-oxoisovalerate dehydrogenase E1 component subunit beta: DVK44_16015, DVK44_16100; 2-oxoisovalerate dehydrogenase E1 component: DVK44_31305.
2-Oxobutanoate <=> 2-(alpha-Hydroxypropyl)thiamine diphosphate. 2-Oxobutanoate + Thiamin diphosphate <=> 2-(alpha-Hydroxypropyl)thiamine diphosphate + CO2 (R10996, EC 1.2.4.4). Catalysed by 2-oxoisovalerate dehydrogenase E1 component subunit alpha: pdhA; 2-oxoisovalerate dehydrogenase E1 component subunit beta: DVK44_16015, DVK44_16100; 2-oxoisovalerate dehydrogenase E1 component: DVK44_31305.
2-(alpha-Hydroxypropyl)thiamine diphosphate <=> Enzyme N6-(S-propyldihydrolipoyl)lysine. 2-(alpha-Hydroxypropyl)thiamine diphosphate + Enzyme N6-(lipoyl)lysine <=> Enzyme N6-(S-propyldihydrolipoyl)lysine + Thiamin diphosphate (R10997, EC 1.2.4.4). Catalysed by 2-oxoisovalerate dehydrogenase E1 component subunit alpha: pdhA; 2-oxoisovalerate dehydrogenase E1 component subunit beta: DVK44_16015, DVK44_16100; 2-oxoisovalerate dehydrogenase E1 component: DVK44_31305.
(S)-3-Methyl-2-oxopentanoic acid <=> [Dihydrolipoyllysine-residue (2-methylpropanoyl)transferase] S-(2-methylbutanoyl)dihydrolipoyllysine. (S)-3-Methyl-2-oxopentanoic acid + Enzyme N6-(lipoyl)lysine <=> [Dihydrolipoyllysine-residue (2-methylpropanoyl)transferase] S-(2-methylbutanoyl)dihydrolipoyllysine + CO2 (R04225, EC 1.2.4.4). Catalysed by 2-oxoisovalerate dehydrogenase E1 component subunit alpha: pdhA; 2-oxoisovalerate dehydrogenase E1 component subunit beta: DVK44_16015, DVK44_16100; 2-oxoisovalerate dehydrogenase E1 component: DVK44_31305.
(S)-2-Methylbutanoyl-CoA <=> [Dihydrolipoyllysine-residue (2-methylpropanoyl)transferase] S-(2-methylbutanoyl)dihydrolipoyllysine. (S)-2-Methylbutanoyl-CoA + Enzyme N6-(dihydrolipoyl)lysine <=> CoA + [Dihydrolipoyllysine-residue (2-methylpropanoyl)transferase] S-(2-methylbutanoyl)dihydrolipoyllysine (R03174, EC 2.3.1.168). Catalysed by 2-oxoisovalerate dehydrogenase E2 component (dihydrolipoyl transacylase): DVK44_16020, DVK44_16105.
alpha-D-Glucose <=> D-Fructose (R00878, EC 5.3.1.5). Catalysed by xylose isomerase: DVK44_08190, xylA (DVK44_30545).
D-Fructose <=> D-Fructose 6-phosphate. ATP + D-Fructose <=> ADP + D-Fructose 6-phosphate (R00760, EC 2.7.1.4). Catalysed by fructokinase: DVK44_25275, DVK44_31535.
D-Fructose 1-phosphate <=> Glycerone phosphate. D-Fructose 1-phosphate <=> Glycerone phosphate + D-Glyceraldehyde (R02568, EC 4.1.2.13). Catalysed by fructose-bisphosphate aldolase, class II: DVK44_18280, DVK44_30210.
D-Fructose 1-phosphate <=> D-Fructose 1,6-bisphosphate. ATP + D-Fructose 1-phosphate <=> ADP + D-Fructose 1,6-bisphosphate (R13203, EC 2.7.1.56). Catalysed by 1-phosphofructokinase: pfkB (DVK44_20175).
D-Fructose <=> D-Fructose 1-phosphate. Protein N(pi)-phospho-L-histidine + D-Fructose <=> Protein histidine + D-Fructose 1-phosphate (R03232, EC 2.7.1.202). Catalysed by fructose PTS system EIIBC or EIIC component: DVK44_20180.
alpha-D-Glucose <=> beta-D-Glucose (R01602, EC 5.1.3.3). Catalysed by aldose 1-epimerase: DVK44_08020, DVK44_18270, DVK44_35315.
beta-D-Glucose <=> beta-D-Glucose 6-phosphate. ATP + beta-D-Glucose <=> ADP + beta-D-Glucose 6-phosphate (R01600, EC 2.7.1.2). Catalysed by glucokinase: DVK44_01320, DVK44_06565, DVK44_19195, DVK44_29230.
beta-D-Glucose <=> beta-D-Glucose 6-phosphate. Polyphosphate + beta-D-Glucose <=> Polyphosphate + beta-D-Glucose 6-phosphate (R02187, EC 2.7.1.63). Catalysed by polyphosphate glucokinase: DVK44_23010.
alpha-D-Glucose 6-phosphate <=> alpha-D-Glucose. Protein N(pi)-phospho-L-histidine + D-Glucose <=> Protein histidine + alpha-D-Glucose 6-phosphate (R02738, EC 2.7.1.199). Catalysed by sugar PTS system EIIA component: DVK44_02910.
CTP <=> CMP. CTP + H2O <=> CMP + Diphosphate (R00515, EC 3.6.1.-). Catalysed by nucleoside triphosphate pyrophosphatase: DVK44_22320.
CMP <=> Cytidine. CMP + H2O <=> Cytidine + Orthophosphate (R00511, EC 3.1.3.5). Catalysed by 5'-nucleotidase: DVK44_14365, DVK44_21955; 5'-nucleotidase: DVK44_10300.
Cytidine <=> Uridine. Cytidine + H2O <=> Uridine + Ammonia (R01878, EC 3.5.4.5). Catalysed by cytidine deaminase: DVK44_00510, DVK44_11250, DVK44_17660, DVK44_22095.
Uracil <=> Cytosine. Cytosine + H2O <=> Uracil + Ammonia (R00974, EC 3.5.4.1). Catalysed by cytosine/creatinine deaminase: DVK44_12210.
Uracil <=> Pseudouridine 5'-phosphate. Uracil + D-Ribose 5-phosphate <=> Pseudouridine 5'-phosphate + H2O (R01055, EC 4.2.1.70). Catalysed by pseudouridylate synthase: DVK44_05780.
CDP <=> CMP. ATP + CMP <=> ADP + CDP (R00512, EC 2.7.4.25). Catalysed by CMP/dCMP kinase: DVK44_04825.
dCTP <=> dUTP. dCTP + H2O <=> dUTP + Ammonia (R02325, EC 3.5.4.13). Catalysed by dCTP deaminase: DVK44_18085.
dUDP <=> dUMP. ATP + dUMP <=> ADP + dUDP (R02098, EC 2.7.4.9). Catalysed by dTMP kinase: DVK44_13860, DVK44_27705, DVK44_27720.
D-Proline <=> 1-Pyrroline-2-carboxylate. D-Proline + Oxygen <=> 1-Pyrroline-2-carboxylate + Hydrogen peroxide (R02894, EC 1.4.3.3). Catalysed by D-amino-acid oxidase: DVK44_30755.
Cadaverine <=> 5-Aminopentanal. Cadaverine + H2O + Oxygen <=> 5-Aminopentanal + Ammonia + Hydrogen peroxide (R06740, EC 1.4.3.21). Catalysed by primary-amine oxidase: DVK44_00550.
L-Serine <=> Dehydroalanine. L-Serine <=> Dehydroalanine + H2O (R00590, EC 4.3.1.17). Catalysed by L-serine dehydratase: DVK44_25280.
L-Serine <=> L-Cysteine. L-Serine + Hydrogen sulfide <=> L-Cysteine + H2O (R00891, EC 4.2.1.22). Catalysed by cystathionine beta-synthase: DVK44_21255.
L-Serine <=> 5,10-Methylenetetrahydromethanopterin. L-Serine + 5,6,7,8-Tetrahydromethanopterin <=> 5,10-Methylenetetrahydromethanopterin + Glycine + H2O (R09099, EC 2.1.2.1). Catalysed by glycine hydroxymethyltransferase: DVK44_10270, DVK44_24490, DVK44_25285.
Chitin <=> N-Acetyl-D-glucosamine. Chitin + H2O <=> N-Acetyl-D-glucosamine + Chitin (R01206, EC 3.2.1.14). Catalysed by chitinase: DVK44_24550.
Chitosan <=> D-Glucosaminide. Chitosan + H2O <=> D-Glucosaminide + Chitosan (R02833, EC 3.2.1.132). Catalysed by chitosanase: DVK44_29140, DVK44_30690.
Chitin <=> Chitobiose. Chitin + H2O <=> Chitobiose + Chitin (R02334, EC 3.2.1.14). Catalysed by chitinase: DVK44_24550.
Chitobiose <=> N-Acetyl-D-glucosamine. Chitobiose + H2O <=> 2 N-Acetyl-D-glucosamine (R00022, EC 3.2.1.52). Catalysed by beta-N-acetylhexosaminidase: DVK44_09935, DVK44_23795; hexosaminidase: DVK44_21815.
Uroporphyrinogen I <=> Coproporphyrinogen I. Uroporphyrinogen I <=> Coproporphyrinogen I + 4 CO2 (R04972, EC 4.1.1.37). Catalysed by uroporphyrinogen decarboxylase: DVK44_28415.
Protoporphyrin <=> Magnesium protoporphyrin. ATP + Protoporphyrin + Magnesium cation + H2O <=> ADP + Orthophosphate + Magnesium protoporphyrin + 2 H+ (R03877, EC 6.6.1.1). Catalysed by magnesium chelatase subunit D: DVK44_05275.
Heme <=> Heme O. Heme + H2O + trans,trans-Farnesyl diphosphate <=> Heme O + Diphosphate (R07411, EC 2.5.1.141). Catalysed by heme o synthase: DVK44_05620.
Heme O <=> Heme A. Heme O + H2O + 2 Acceptor <=> Heme A + 2 Reduced acceptor (R07412, EC 1.17.99.9). Catalysed by heme a synthase: DVK44_05605.
Heme <=> Biliverdin. Heme + 6 Reduced ferredoxin + 3 Oxygen + 6 H+ <=> Biliverdin + Fe2+ + CO + 6 Oxidized ferredoxin + 3 H2O (R11579, EC 1.14.15.20). Catalysed by heme oxygenase (biliverdin-producing, ferredoxin): DVK44_07215.
Hydroxyproline <=> L-1-Pyrroline-3-hydroxy-5-carboxylate. Hydroxyproline + NAD+ <=> L-1-Pyrroline-3-hydroxy-5-carboxylate + NADH + H+ (R03291, EC 1.5.1.2). Catalysed by pyrroline-5-carboxylate reductase: proC.
Hydroxyproline <=> L-1-Pyrroline-3-hydroxy-5-carboxylate. Hydroxyproline + NADP+ <=> L-1-Pyrroline-3-hydroxy-5-carboxylate + NADPH + H+ (R03293, EC 1.5.1.2). Catalysed by pyrroline-5-carboxylate reductase: proC.
alpha-D-Ribose 1-phosphate <=> D-Ribose 5-phosphate (R01057, EC 5.4.2.2). Catalysed by phosphoglucomutase: DVK44_31425.
UMP <=> UTP. UTP + H2O <=> UMP + Diphosphate (R00662, EC 3.6.1.-). Catalysed by nucleoside triphosphate pyrophosphatase: DVK44_22320.
UMP <=> Uridine. UMP + H2O <=> Uridine + Orthophosphate (R00963, EC 3.1.3.5). Catalysed by 5'-nucleotidase: DVK44_14365, DVK44_21955; 5'-nucleotidase: DVK44_10300.
UMP <=> Uracil. UMP + Diphosphate <=> Uracil + 5-Phospho-alpha-D-ribose 1-diphosphate (R00966, EC 2.4.2.9). Catalysed by uracil phosphoribosyltransferase: DVK44_16870; pyrimidine operon attenuation protein / uracil phosphoribosyltransferase: DVK44_03275.
Riboflavin <=> FMN. FMN + H2O <=> Riboflavin + Orthophosphate (R00548, EC 3.1.3.102). Catalysed by FMN hydrolase / 5-amino-6-(5-phospho-D-ribitylamino)uracil phosphatase: DVK44_07830.
Thiamin diphosphate <=> Thiamin monophosphate. Thiamin diphosphate + H2O <=> Thiamin monophosphate + Orthophosphate (R00615, EC 3.6.1.-). Catalysed by ribosome biogenesis GTPase / thiamine phosphate phosphatase: rsgA.
Thiamin diphosphate <=> Thiamin triphosphate. Thiamin diphosphate + ADP <=> Thiamin triphosphate + AMP (R11319, EC 2.7.4.3). Catalysed by adenylate kinase: DVK44_11875.
1-Phosphatidyl-D-myo-inositol <=> Inositol 1-phosphate. 1-Phosphatidyl-D-myo-inositol + H2O <=> Inositol 1-phosphate + 1,2-Diacyl-sn-glycerol (R03332, EC 3.1.4.3, 4.6.1.13). Catalysed by phospholipase C: DVK44_25500; 1-phosphatidylinositol phosphodiesterase: DVK44_18535.
Inositol 1-phosphate <=> myo-Inositol. Inositol 1-phosphate + H2O <=> myo-Inositol + Orthophosphate (R01185, EC 3.1.3.25). Catalysed by myo-inositol-1(or 4)-monophosphatase: DVK44_26925.
myo-Inositol <=> 2,4,6/3,5-Pentahydroxycyclohexanone. myo-Inositol + NAD+ <=> 2,4,6/3,5-Pentahydroxycyclohexanone + NADH + H+ (R01183, EC 1.1.1.18). Catalysed by myo-inositol 2-dehydrogenase / D-chiro-inositol 1-dehydrogenase: DVK44_28055, DVK44_32770, DVK44_32795.
2,4,6/3,5-Pentahydroxycyclohexanone <=> 3D-3,5/4-Trihydroxycyclohexane-1,2-dione. 2,4,6/3,5-Pentahydroxycyclohexanone <=> 3D-3,5/4-Trihydroxycyclohexane-1,2-dione + H2O (R02782, EC 4.2.1.44). Catalysed by inosose dehydratase: DVK44_09850, DVK44_28060.
3D-3,5/4-Trihydroxycyclohexane-1,2-dione <=> 5-Deoxy-D-glucuronate. 3D-3,5/4-Trihydroxycyclohexane-1,2-dione + H2O <=> 5-Deoxy-D-glucuronate (R08603, EC 3.7.1.22). Catalysed by 3D-(3,5/4)-trihydroxycyclohexane-1,2-dione acylhydrolase (decyclizing): iolD (DVK44_28070).
5-Deoxy-D-glucuronate <=> 2-Deoxy-5-keto-D-gluconic acid (R08503, EC 5.3.1.30). Catalysed by 5-deoxy-glucuronate isomerase: iolB (DVK44_28075).
1-Phosphatidyl-D-myo-inositol <=> Phosphatidyl-myo-inositol monomannoside. GDP-D-mannose + 1-Phosphatidyl-D-myo-inositol <=> GDP + Phosphatidyl-myo-inositol monomannoside (R12038, EC 2.4.1.345). Catalysed by phosphatidyl-myo-inositol alpha-mannosyltransferase: DVK44_03455.
Phosphatidyl-myo-inositol monomannoside <=> Triacylated phosphatidyl-myo-inositol monomannoside. Acyl-CoA + Phosphatidyl-myo-inositol monomannoside <=> CoA + Triacylated phosphatidyl-myo-inositol monomannoside (R12039, EC 2.3.1.265). Catalysed by phosphatidylinositol dimannoside acyltransferase: DVK44_03460.
Triacylated phosphatidyl-myo-inositol monomannoside <=> Triacylated phosphatidyl-myo-inositol dimannoside. GDP-D-mannose + Triacylated phosphatidyl-myo-inositol monomannoside <=> GDP + Triacylated phosphatidyl-myo-inositol dimannoside (R12041, EC 2.4.1.346). Catalysed by phosphatidyl-myo-inositol dimannoside synthase: DVK44_06595.
Phosphatidyl-myo-inositol monomannoside <=> Phosphatidyl-myo-inositol dimannoside. GDP-D-mannose + Phosphatidyl-myo-inositol monomannoside <=> GDP + Phosphatidyl-myo-inositol dimannoside (R12040, EC 2.4.1.346). Catalysed by phosphatidyl-myo-inositol dimannoside synthase: DVK44_06595.
Phosphatidyl-myo-inositol dimannoside <=> Triacylated phosphatidyl-myo-inositol dimannoside. Acyl-CoA + Phosphatidyl-myo-inositol dimannoside <=> CoA + Triacylated phosphatidyl-myo-inositol dimannoside (R12042, EC 2.3.1.265). Catalysed by phosphatidylinositol dimannoside acyltransferase: DVK44_03460.
Menaquinone <=> Menaquinol. Menaquinone + H+ + NADH <=> Menaquinol + NAD+ (R02964, EC 1.6.5.2). Catalysed by NAD(P)H dehydrogenase (quinone): DVK44_34415; NAD(P)H dehydrogenase (quinone): DVK44_12330.
2-Polyprenyl-6-methoxy-1,4-benzoquinone <=> 2-Polyprenyl-3-methyl-6-methoxy-1,4-benzoquinone. 2-Polyprenyl-6-methoxy-1,4-benzoquinone + S-Adenosyl-L-methionine <=> 2-Polyprenyl-3-methyl-6-methoxy-1,4-benzoquinone + S-Adenosyl-L-homocysteine (R08774). Catalysed by demethylmenaquinone methyltransferase / 2-methoxy-6-polyprenyl-1,4-benzoquinol methylase: DVK44_12520.
Links Ubiquinol and Ubiquinone. 2 Ubiquinol + Oxygen + 4 H+ <=> 2 Ubiquinone + 2 H2O + 4 H+ (R11325, EC 7.1.1.7). Catalysed by cytochrome bd ubiquinol oxidase subunit I: DVK44_15285; cytochrome bd ubiquinol oxidase subunit II: cydB (DVK44_15280).
L-Homocysteine <=> L-Methionine. S-Methyl-L-methionine + L-Homocysteine <=> 2 L-Methionine (R11063, EC 2.1.1.10). Catalysed by homocysteine S-methyltransferase: DVK44_33540.
meso-2,6-Diaminoheptanedioate <=> UDP-N-acetylmuramoyl-L-alanyl-gamma-D-glutamyl-meso-2,6-diaminopimelate. ATP + UDP-N-acetylmuramoyl-L-alanyl-D-glutamate + meso-2,6-Diaminoheptanedioate <=> ADP + Orthophosphate + UDP-N-acetylmuramoyl-L-alanyl-gamma-D-glutamyl-meso-2,6-diaminopimelate (R02788, EC 6.3.2.13). Catalysed by UDP-N-acetylmuramoyl-L-alanyl-D-glutamate--2,6-diaminopimelate ligase: DVK44_06395, DVK44_34995.
UDP-N-acetylmuramoyl-L-alanyl-gamma-D-glutamyl-meso-2,6-diaminopimelate <=> UDP-N-acetylmuramoyl-L-alanyl-D-glutamyl-6-carboxy-L-lysyl-D-alanyl-D-alanine. ATP + UDP-N-acetylmuramoyl-L-alanyl-gamma-D-glutamyl-meso-2,6-diaminopimelate + D-Alanyl-D-alanine <=> ADP + Orthophosphate + UDP-N-acetylmuramoyl-L-alanyl-D-glutamyl-6-carboxy-L-lysyl-D-alanyl-D-alanine (R04617, EC 6.3.2.10). Catalysed by UDP-N-acetylmuramoyl-tripeptide--D-alanyl-D-alanine ligase: DVK44_06390.
UDP-N-acetylmuramoyl-L-alanyl-D-glutamyl-6-carboxy-L-lysyl-D-alanyl-D-alanine <=> Undecaprenyl-diphospho-N-acetylmuramoyl-L-alanyl-D-glutamyl-meso-2,6-diaminopimeloyl-D-alanyl-D-alanine. UDP-N-acetylmuramoyl-L-alanyl-D-glutamyl-6-carboxy-L-lysyl-D-alanyl-D-alanine + di-trans,poly-cis-Undecaprenyl phosphate <=> UMP + Undecaprenyl-diphospho-N-acetylmuramoyl-L-alanyl-D-glutamyl-meso-2,6-diaminopimeloyl-D-alanyl-D-alanine (R05630, EC 2.7.8.13). Catalysed by phospho-N-acetylmuramoyl-pentapeptide-transferase: DVK44_06385.
Undecaprenyl-diphospho-N-acetylmuramoyl-L-alanyl-D-glutamyl-meso-2,6-diaminopimeloyl-D-alanyl-D-alanine <=> Undecaprenyl-diphospho-N-acetylmuramoyl-(N-acetylglucosamine)-L-alanyl-D-glutamyl-meso-2,6-diaminopimeloyl-D-alanyl-D-alanine. Undecaprenyl-diphospho-N-acetylmuramoyl-L-alanyl-D-glutamyl-meso-2,6-diaminopimeloyl-D-alanyl-D-alanine + UDP-N-acetyl-alpha-D-glucosamine <=> Undecaprenyl-diphospho-N-acetylmuramoyl-(N-acetylglucosamine)-L-alanyl-D-glutamyl-meso-2,6-diaminopimeloyl-D-alanyl-D-alanine + UDP (R05032, EC 2.4.1.227). Catalysed by UDP-N-acetylglucosamine--N-acetylmuramyl-(pentapeptide) pyrophosphoryl-undecaprenol N-acetylglucosamine transferase: murG (DVK44_06370).
Sucrose <=> D-Glucose + D-Fructose. Sucrose + H2O <=> D-Fructose + D-Glucose (R00801, EC 3.2.1.20, 3.2.1.26). Catalysed by alpha-glucosidase: DVK44_02930, DVK44_07045, DVK44_28815, DVK44_31345; beta-fructofuranosidase: DVK44_25265.
UDP-glucose <=> alpha,alpha'-Trehalose 6-phosphate. UDP-glucose + alpha-D-Glucose 6-phosphate <=> UDP + alpha,alpha'-Trehalose 6-phosphate (R02737, EC 2.4.1.15). Catalysed by trehalose 6-phosphate synthase: DVK44_19215.
alpha,alpha'-Trehalose 6-phosphate <=> alpha,alpha-Trehalose. alpha,alpha'-Trehalose 6-phosphate + H2O <=> alpha,alpha-Trehalose + Orthophosphate (R02778, EC 3.1.3.12). Catalysed by trehalose 6-phosphate phosphatase: otsB (DVK44_19210).
Cellulose <=> Cellobiose. Cellulose + H2O <=> Cellulose + Cellobiose (R02886, EC 3.2.1.91). Catalysed by cellulose 1,4-beta-cellobiosidase: DVK44_00905.
Cellobiose <=> D-Glucose. Cellobiose + H2O <=> 2 D-Glucose (R00306, EC 3.2.1.21). Catalysed by beta-glucosidase: DVK44_08025, DVK44_32600, DVK44_33225, DVK44_35250, DVK44_36120; beta-glucosidase: DVK44_10115, DVK44_35030.
Cellulose <=> Cellodextrin. Cellulose + H2O <=> Cellulose + Cellodextrin (R11307, EC 3.2.1.4). Catalysed by endoglucanase: DVK44_00900, DVK44_03160, DVK44_07695, DVK44_10285, DVK44_17445, DVK44_24720.
Cellodextrin <=> Cellobiose. Cellodextrin + (n-2) H2O <=> (n-2) D-Glucose + Cellobiose (R02887, EC 3.2.1.21). Catalysed by beta-glucosidase: DVK44_08025, DVK44_32600, DVK44_33225, DVK44_35250, DVK44_36120; beta-glucosidase: DVK44_10115, DVK44_35030.
Cellodextrin <=> Cellobiose (R11308, EC 3.2.1.4, 3.2.1.91). Catalysed by endoglucanase: DVK44_00900, DVK44_03160, DVK44_07695, DVK44_10285, DVK44_17445, DVK44_24720; cellulose 1,4-beta-cellobiosidase: DVK44_00905.
beta-D-Glucoside <=> D-Glucose. beta-D-Glucoside + H2O <=> D-Glucose + ROH (R03527, EC 3.2.1.21). Catalysed by beta-glucosidase: DVK44_08025, DVK44_32600, DVK44_33225, DVK44_35250, DVK44_36120; beta-glucosidase: DVK44_10115, DVK44_35030.
D-Glucuronolactone <=> D-Glucarate. D-Glucuronolactone + NAD+ + 2 H2O <=> D-Glucarate + NADH + H+ (R02957, EC 1.2.1.3). Catalysed by aldehyde dehydrogenase (NAD+): DVK44_13440, DVK44_22240.
D-Glucarate <=> 5-Dehydro-4-deoxy-D-glucarate. D-Glucarate <=> 5-Dehydro-4-deoxy-D-glucarate + H2O (R02752, EC 4.2.1.40). Catalysed by glucarate dehydratase: DVK44_31175.
5-Dehydro-4-deoxy-D-glucarate <=> 2,5-Dioxopentanoate. 5-Dehydro-4-deoxy-D-glucarate <=> 2,5-Dioxopentanoate + H2O + CO2 (R02279, EC 4.2.1.41). Catalysed by 5-dehydro-4-deoxyglucarate dehydratase: DVK44_31170.
D-Glucarate <=> 2-Dehydro-3-deoxy-D-glucarate. D-Glucarate <=> 2-Dehydro-3-deoxy-D-glucarate + H2O (R08056, EC 4.2.1.40). Catalysed by glucarate dehydratase: DVK44_31175.
L-Xylulose <=> L-Xylulose 1-phosphate. ATP + L-Xylulose <=> ADP + L-Xylulose 1-phosphate (R01902, EC 2.7.1.5). Catalysed by rhamnulokinase: DVK44_34660, DVK44_34785.
